One subsystem of No description (dengxiao01/model_contorl), a genome-scale metabolic model of Thermotoga maritima MSB8: 4 reactions and 4 genes.
The model file names no subsystems; reactions are grouped by the subsystem or pathway that their identifiers have in BiGG, VMH, KEGG or MetaCyc, so a group may be only a fragment of its pathway.

1. mnxr109723, EC 3.6.1.27
   di-trans,octa-cis-undecaprenyl diphosphate + H2O ⇌ H(+) + di-trans,octa-cis-undecaprenyl phosphate + phosphate  (generic compartment 1)
   Genes: uppP;bacA;upk;TM_0893
   Rhea 28094, 28095; KEGG R05627; MetaNetX MNXR109723

2. mnxr109725, EC 2.7.8.13
   UMP + di-trans-octa-cis-undecaprenyl diphospho-N-acetyl-alpha-D-muramoyl-L-alanyl-D-glutamyl-meso-2,6-diaminopimeloyl-D-alanyl-D-alanine ⇌ UDP-N-acetyl-alpha-D-muramoyl-L-alanyl-gamma-D-glutamyl-meso-2,6-diaminopimeloyl-D-alanyl-D-alanine + di-trans,octa-cis-undecaprenyl phosphate  (generic compartment 1)
   Genes: mraY;TM_0235
   Rhea 28386, 28387; KEGG R05630; MetaNetX MNXR109725

3. mnxr146633, EC 6.3.2.7
   L-lysine + ATP + UDP-N-acetyl-alpha-D-muramoyl-L-alanyl-D-glutamate ⇌ UDP-N-acetyl-alpha-D-muramoyl-L-alanyl-gamma-D-glutamyl-L-lysine + H(+) + ADP + phosphate  (generic compartment 1)
   Genes: murE;TM_0237
   Rhea 17969, 17970; KEGG R02786; MetaNetX MNXR146633

4. mnxr151860, EC 2.4.1.227
   UDP + H(+) + di-trans-octa-cis-undecaprenyl diphospho-[N-acetyl-alpha-D-glucosaminyl-(1->4)]-N-acetyl-alpha-D-muramoyl-L-alanyl-D-glutamyl-meso-2,6-diaminopimeloyl-D-alanyl-D-alanine ⇌ UDP-N-acetyl-alpha-D-glucosamine + di-trans-octa-cis-undecaprenyl diphospho-N-acetyl-alpha-D-muramoyl-L-alanyl-D-glutamyl-meso-2,6-diaminopimeloyl-D-alanyl-D-alanine  (generic compartment 1)
   Genes: murG;TM_0232
   Rhea 31227, 31228; KEGG R05032; MetaNetX MNXR151860

Subsystem: Peptidoglycan biosynthesis